One subsystem of AGORA2 Escherichia coli 8 0416, a genome-scale metabolic model of Escherichia coli 8 0416, version 2.01: 6 reactions and 12 genes.

- D-Glucose 1-phosphate + GTP + H+ → GDP-glucose + Diphosphate in the cytosol. GTP:alpha-D-glucose-1-phosphate guanylyltransferase, encoded by BF06_RS12925 or WP_000011613.1.
- CDP-3,6-dideoxy-D-glucose ⇌ CDP-3,6-dideoxy-D-mannose in the cytosol. CDP-3,6-dideoxy-D-glucose 2-epimerase, encoded by BF06_RS04695 or WP_000866672.1.
- ADP + D-Glucose 1-phosphate + H+ ⇌ ADP alpha-D-glucoside(2-) + phosphate in the cytosol. ADP:glucose-1-phosphate adenylyltransferase, encoded by WP_001090366.1.
- dTTP + D-Glucose 1-phosphate + H+ → dTDP-glucose(2-) + Diphosphate in the cytosol. Glucose-1-Phosphate Thymidylyltransferase (EC 2.7.7.24), encoded by BF06_RS01190 or WP_000676061.1 or BF06_RS04680.
- dTDP-glucose(2-) → dTDP-4-dehydro-6-deoxy-alpha-D-glucose(2-) + H2O in the cytosol. DTDPglucose 4, 6-Dehydratase (EC 4.2.1.46), encoded by WP_001226597.1 or BF06_RS04685.
- ATP + alpha-D-Ribose 5-phosphate ⇌ ADP + H+ + D-Ribose 1,5-bisphosphate in the cytosol. ATP:D-ribose-5-phosphate 1-phosphotransferase, encoded by BF06_RS18385 or WP_000068079.1.

Subsystem: Nucleotide sugar metabolism